One subsystem of Lactobacillus curvatus strain RI-406 (Tjmoutinho/Lactobacillus), a genome-scale metabolic model of Latilactobacillus curvatus: 4 reactions and 5 genes.
The model file names no subsystems; reactions are grouped by the subsystem or pathway that their identifiers have in BiGG, VMH, KEGG or MetaCyc, so a group may be only a fragment of its pathway.

1. ATP:shikimate 3-phosphotransferase, EC 2.7.1.71
   ATP + Shikimate <=> ADP + H+ + 3-phosphoshikimate  (cytosol)
   Genes: 28038__SBML_DOT SBML_DOT__peg_._1794

2. Shikimate:NADP+ 3-oxidoreductase, EC 1.1.1.25, 1.1.1.282
   NADP + Shikimate <=> NADPH + H+ + 3-Dehydroshikimate  (cytosol)
   Genes: 28038__SBML_DOT SBML_DOT__peg_._1797

3. Phosphoenolpyruvate:D-erythrose-4-phosphate C-(1-carboxyvinyl)transferase (phosphate hydrolysing, 2-carboxy-2-oxoethyl-forming), EC 2.5.1.54, 4.1.2.15
   H2O + Phosphoenolpyruvate + D-Erythrose4-phosphate => Phosphate + DAHP  (cytosol)
   Genes: 28038__SBML_DOT SBML_DOT__peg_._1796

4. 2-Dehydro-3-deoxy-D-arabino-heptonate 7-phosphate phosphate-lyase (cyclyzing), EC 4.2.3.4
   DAHP => Phosphate + 5-Dehydroquinate  (cytosol)
   Genes: 28038__SBML_DOT SBML_DOT__peg_._1795

Subsystem: Phenylalanine, tyrosine and tryptophan biosynthesis